One subsystem of mutant_rpe (IdunBurgos/SteadierCom-Case-Studies), a genome-scale metabolic model of an organism or community that the file does not name: 232 reactions and 231 genes.
The model file names no subsystems; reactions are grouped by the subsystem or pathway that their identifiers have in BiGG, VMH, KEGG or MetaCyc, so a group may be only a fragment of its pathway.

1. Phosphopentomutase, EC 5.4.2.7, 5.4.2.2
   Alpha-D-Ribose 1-phosphate <=> Alpha-D-Ribose 5-phosphate  (cytosol)
   Genes: deoB

2. Ribose 5-phosphate phosphatase
   H2O + Alpha-D-Ribose 5-phosphate => Phosphate + D-Ribose  (cytosol)
   Genes: ybiV or yqaB or umpH or yfbT or yidA

3. Ribokinase, EC 2.7.1.15
   ATP + D-Ribose => ADP + H+ + Alpha-D-Ribose 5-phosphate  (cytosol)
   Genes: rbsK

4. Arabinose-5-phosphate isomerase, EC 5.3.1.13
   D-Ribulose 5-phosphate <=> D-Arabinose 5-phosphate  (cytosol)
   Genes: kdsD or srlQ

5. L-rhamnose isomerase, EC 5.3.1.14
   L-Rhamnose => L-Rhamnulose  (cytosol)
   Genes: rhaA Closed in the default model.

6. Rhamnulokinase, EC 2.7.1.5
   ATP + L-Rhamnulose => ADP + H+ + L-Rhamnulose 1-phosphate  (cytosol)
   Genes: rhaB Closed in the default model.

7. Rhamnulose-1-phosphate aldolase, EC 4.1.2.19
   L-Rhamnulose 1-phosphate => Dihydroxyacetone phosphate + L-Lactaldehyde  (cytosol)
   Genes: rhaD Closed in the default model.

8. Tagatose-bisphosphate aldolase, EC 4.1.2.40
   D-Tagatose 1,6-biphosphate <=> Dihydroxyacetone phosphate + Glyceraldehyde 3-phosphate  (cytosol)
   Genes: (kbaZ and kbaY) or (gatZ and gatY)

9. Glycerol-3-phosphate dehydrogenase (NADP), EC 1.1.1.94
   Glycerol 3-phosphate + Nicotinamide adenine dinucleotide phosphate <=> Dihydroxyacetone phosphate + H+ + Nicotinamide adenine dinucleotide phosphate - reduced  (cytosol)
   Genes: gpsA

10. L-fuculose 1-phosphate aldolase, EC 4.1.2.17
   L-Fuculose 1-phosphate <=> Dihydroxyacetone phosphate + L-Lactaldehyde  (cytosol)
   Genes: ygbL or fucA

11. Alkaline phosphatase, EC 3.1.3.2, 3.1.3.1
   Dihydroxyacetone phosphate + H2O => Dihydroxyacetone + Phosphate  (cytosol)
   Genes: yqaB

12. Dihydroxyacetone phosphotransferase, EC 2.7.1.121
   Dihydroxyacetone + Phosphoenolpyruvate => Dihydroxyacetone phosphate + Pyruvate  (cytosol)
   Genes: dhaK and dhaM and ptsI and ptsH and dhaL

13. 2-dehydro-3-deoxy-6-phosphogalactonate aldolase, EC 4.1.2.21, 4.1.2.55
   2-Dehydro-3-deoxy-D-galactonate 6-phosphate <=> Glyceraldehyde 3-phosphate + Pyruvate  (cytosol)
   Genes: dgoA

14. Glyceraldehyde-3-phosphate phosphatase
   Glyceraldehyde 3-phosphate + H2O => D-Glyceraldehyde + Phosphate  (cytosol)
   Genes: yniC

15. Alcohol dehydrogenase (glycerol), EC 1.1.1.72, 1.1.1.21
   D-Glyceraldehyde + H+ + Nicotinamide adenine dinucleotide - reduced <=> Glycerol + Nicotinamide adenine dinucleotide  (cytosol)
   Genes: adhP or adhE

16. Glycerol kinase, EC 2.7.1.30
   ATP + Glycerol => ADP + Glycerol 3-phosphate + H+  (cytosol)
   Genes: glpK

17. Glycerol-3-phosphatase, EC 3.1.3.2, 3.1.3.21
   Glycerol 3-phosphate + H2O => Glycerol + Phosphate  (cytosol)
   Genes: ybiV or umpH

18. Glycerol dehydrogenase, EC 1.1.1.6
   Glycerol + Nicotinamide adenine dinucleotide => Dihydroxyacetone + H+ + Nicotinamide adenine dinucleotide - reduced  (cytosol)
   Genes: gldA

19. Methylisocitrate lyase, EC 4.1.3.30
   Methylisocitrate <=> Pyruvate + Succinate  (cytosol)
   Genes: prpB

20. 2-dehydro-3-deoxy-D-arabinonate Aldolase
   2-dehydro-3-deoxy-D-arabinonate <=> Glycolaldehyde + Pyruvate  (cytosol)
   Genes: yjhH or yagE

21. 2-keto-3-deoxy-L-rhamnonate aldolase
   2-dehydro-3-deoxy-L-rhamnonate <=> L-Lactaldehyde + Pyruvate  (cytosol)
   Genes: rhmA

22. Lacaldehyde reductase (S-propane-1,2-diol forming), EC 1.1.1.77
   H+ + L-Lactaldehyde + Nicotinamide adenine dinucleotide - reduced <=> (S)-Propane-1,2-diol + Nicotinamide adenine dinucleotide  (cytosol)
   Genes: fucO

23. Lactaldehyde dehydrogenase, EC 1.2.1.22
   H2O + L-Lactaldehyde + Nicotinamide adenine dinucleotide => 2 H+ + L-Lactate + Nicotinamide adenine dinucleotide - reduced  (cytosol)
   Genes: aldA

24. Lacaldehyde reductase (S-propane-1,2-diol forming)
   H+ + L-Lactaldehyde + Nicotinamide adenine dinucleotide phosphate - reduced => (S)-Propane-1,2-diol + Nicotinamide adenine dinucleotide phosphate  (cytosol)
   Genes: yahK

25. Propanoyl-CoA: succinate CoA-transferase, EC 2.8.3.1
   Propanoyl-CoA + Succinate => Propionate (n-C3:0) + Succinyl-CoA  (cytosol)
   Genes: scpC

26. Acetate-CoA ligase (ADP-forming), EC 6.2.1.13
   ATP + Coenzyme A + Propionate (n-C3:0) => ADP + Phosphate + Propanoyl-CoA  (cytosol)
   Genes: acs or prpE

27. Phosphate acetyltransferase, EC 2.3.1.8, 2.3.1.222
   Phosphate + Propanoyl-CoA => Coenzyme A + Propanoyl phosphate  (cytosol)
   Genes: pta

28. Propionate kinase, EC 2.7.2.15
   ADP + Propanoyl phosphate <=> ATP + Propionate (n-C3:0)  (cytosol)
   Genes: tdcD

29. 2-methylcitrate synthase, EC 2.3.3.5
   H2O + Oxaloacetate + Propanoyl-CoA => 2-Methylcitrate + Coenzyme A + H+  (cytosol)
   Genes: prpC

30. 2-methylcitrate dehydratase, EC 4.2.1.79
   2-Methylcitrate => Cis-2-Methylaconitate + H2O  (cytosol)
   Genes: prpD

31. 2-methylisocitrate dehydratase, EC 4.2.1.99
   Cis-2-Methylaconitate + H2O <=> Methylisocitrate  (cytosol)
   Genes: acnB

32. Propanoyl-CoA:NADP+ 2-oxidoreductase, EC 1.3.1.-, 1.3.1.84
   Nicotinamide adenine dinucleotide phosphate + Propanoyl-CoA <=> H+ + Nicotinamide adenine dinucleotide phosphate - reduced + Propenoyl-CoA  (cytosol)
   Genes: acuI

33. Methylmalonyl-CoA mutase
   Succinyl-CoA => (S)-Methylmalonyl-CoA  (cytosol)
   Genes: scpA

34. Methylmalonyl-CoA decarboxylase, EC 4.1.1.9, 4.1.1.41
   H+ + (S)-Methylmalonyl-CoA => CO2 + Propanoyl-CoA  (cytosol)
   Genes: scpB

35. L(+)-tartrate dehydratase, EC 4.2.1.32
   L-tartrate => H2O + Oxaloacetate  (cytosol)
   Genes: ttdB and ttdA

36. D-mannonate hydrolyase, EC 4.2.1.8
   D-Mannonate => 2-Dehydro-3-deoxy-D-gluconate + H2O  (cytosol)
   Genes: uxuA

37. 2-dehydro-3-deoxygluconokinase, EC 2.7.1.45, 2.7.1.178
   2-Dehydro-3-deoxy-D-gluconate + ATP => 2-Dehydro-3-deoxy-D-gluconate 6-phosphate + ADP + H+  (cytosol)
   Genes: kdgK

38. Altronate hydrolase, EC 4.2.1.7
   D-Altronate => 2-Dehydro-3-deoxy-D-gluconate + H2O  (cytosol)
   Genes: uxaA

39. Phosphomannomutase, EC 5.4.2.8
   D-Mannose 1-phosphate <=> D-Mannose 6-phosphate  (cytosol)
   Genes: cpsG

40. Mannose-6-phosphate isomerase, EC 5.3.1.8
   D-Mannose 6-phosphate <=> D-Fructose 6-phosphate  (cytosol)
   Genes: manA

41. Sorbitol-6-phosphate dehydrogenase, EC 1.1.1.140
   Nicotinamide adenine dinucleotide + D-Sorbitol 6-phosphate <=> D-Fructose 6-phosphate + H+ + Nicotinamide adenine dinucleotide - reduced  (cytosol)
   Genes: srlD

42. Mannitol-1-phosphate 5-dehydrogenase, EC 1.1.1.17
   D-Mannitol 1-phosphate + Nicotinamide adenine dinucleotide <=> D-Fructose 6-phosphate + H+ + Nicotinamide adenine dinucleotide - reduced  (cytosol)
   Genes: mtlD

43. D-fructose 6-phosphate phosphatase
   D-Fructose 6-phosphate + H2O => D-Fructose + Phosphate  (cytosol)
   Genes: ybiV or yidA or yqaB or yfbT or yigL

44. Xylose isomerase, EC 5.3.1.5
   D-Glucose <=> D-Fructose  (cytosol)
   Genes: xylA

45. Hexokinase (D-fructose:ATP), EC 2.7.1.1, 2.7.1.4
   ATP + D-Fructose => ADP + D-Fructose 6-phosphate + H+  (cytosol)
   Genes: mak

46. Allulose 6-phosphate epimerase, EC 5.1.3.-
   Allulose 6-phosphate <=> D-Fructose 6-phosphate  (cytosol)
   Genes: alsE

47. Mannose 6-phosphate phosphatase
   H2O + D-Mannose 6-phosphate => D-Mannose + Phosphate  (cytosol)
   Genes: ybiV or yniC or yidA or yigL

48. Hexokinase (D-mannose:ATP), EC 2.7.1.1, 2.7.1.7
   ATP + D-Mannose => ADP + H+ + D-Mannose 6-phosphate  (cytosol)

49. UDPglucose 4-epimerase, EC 5.1.3.2
   UDPglucose <=> UDPgalactose  (cytosol)
   Genes: galE

50. UDPglucose--hexose-1-phosphate uridylyltransferase, EC 2.7.7.12
   Alpha-D-Galactose 1-phosphate + UDPglucose <=> D-Glucose 1-phosphate + UDPgalactose  (cytosol)
   Genes: galT

51. Phosphoglucomutase, EC 5.4.2.2, 5.4.2.8, 5.4.2.5
   D-Glucose 1-phosphate <=> D-Glucose 6-phosphate  (cytosol)
   Genes: yqaB or pgm or ycjU

52. Alpha,alpha-trehalose-phosphate synthase (UDP-forming), EC 2.4.1.15
   D-Glucose 6-phosphate + UDPglucose => H+ + Alpha,alpha'-Trehalose 6-phosphate + UDP  (cytosol)
   Genes: otsA

53. Trehalose-6-phosphate hydrolase, EC 3.2.1.93, 3.2.1.122
   H2O + Alpha,alpha'-Trehalose 6-phosphate => D-Glucose 6-phosphate + D-Glucose  (cytosol)
   Genes: treC

54. Fructoselysine phosphate deglycase
   Fructoselysine Phosphate + H2O <=> D-Glucose 6-phosphate + L-Lysine  (cytosol)
   Genes: frlB

55. D-glucose O-acetyltransferase, EC 2.3.1.79
   Acetyl-CoA + D-Glucose <=> 6-Acetyl-D-glucose + Coenzyme A  (cytosol)
   Genes: maa

56. Trehalose-phosphatase, EC 3.1.3.12
   H2O + Alpha,alpha'-Trehalose 6-phosphate => Phosphate + Trehalose  (cytosol)
   Genes: otsB

57. Alpha,alpha-trehalase, EC 3.2.1.28
   H2O + Trehalose => 2 D-Glucose  (cytosol)
   Genes: treF

58. Maltodextrin phosphorylase (maltoheptaose), EC 2.4.1.1
   Maltoheptaose + Phosphate <=> D-Glucose 1-phosphate + Maltohexaose  (cytosol)
   Genes: malP

59. Maltodextrin phosphorylase (maltohexaose), EC 2.4.1.1
   Maltohexaose + Phosphate <=> D-Glucose 1-phosphate + Maltopentaose  (cytosol)
   Genes: malP

60. Maltodextrin phosphorylase (maltopentaose), EC 2.4.1.1
   Maltopentaose + Phosphate <=> D-Glucose 1-phosphate + Maltotetraose  (cytosol)
   Genes: malP

61. Maltodextrin glucosidase (maltotetraose)
   H2O + Maltotetraose => D-Glucose + Maltotriose  (cytosol)
   Genes: malZ

62. Maltodextrin glucosidase (maltotriose), EC 3.2.1.20
   H2O + Maltotriose => D-Glucose + Maltose  (cytosol)
   Genes: malZ

63. Amylomaltase (maltopentaose), EC 2.4.1.25
   Maltose + Maltopentaose => D-Glucose + Maltohexaose  (cytosol)
   Genes: malQ

64. Maltodextrin glucosidase (maltohexaose), EC 3.2.1.20
   H2O + Maltohexaose => D-Glucose + Maltopentaose  (cytosol)
   Genes: malZ

65. Maltodextrin glucosidase (maltopentaose), EC 3.2.1.20, 3.2.1.74
   H2O + Maltopentaose => D-Glucose + Maltotetraose  (cytosol)
   Genes: malZ

66. Amylomaltase (maltotetraose), EC 2.4.1.25
   Maltose + Maltotetraose => D-Glucose + Maltopentaose  (cytosol)
   Genes: malQ

67. Amylomaltase (maltohexaose), EC 2.4.1.25
   Maltose + Maltohexaose => D-Glucose + Maltoheptaose  (cytosol)
   Genes: malQ

68. Maltodextrin glucosidase (maltoheptaose), EC 3.2.1.20
   H2O + Maltoheptaose => D-Glucose + Maltohexaose  (cytosol)
   Genes: malZ

69. Amylomaltase (maltotriose), EC 2.4.1.25
   Maltose + Maltotriose => D-Glucose + Maltotetraose  (cytosol)
   Genes: malQ

70. Maltose O-acetyltransferase, EC 2.3.1.79
   Acetyl-CoA + Maltose <=> Acetyl-maltose + Coenzyme A  (cytosol)
   Genes: maa

71. B-galactosidase, EC 3.2.1.23, 3.2.1.108
   H2O + Lactose => D-Galactose + D-Glucose  (cytosol)
   Genes: lacZ Closed in the default model.

72. Galactokinase, EC 2.7.1.6
   ATP + D-Galactose <=> ADP + Alpha-D-Galactose 1-phosphate + H+  (cytosol)
   Genes: galK

73. Xylose isomerase, EC 5.3.1.5
   D-Xylose <=> D-Xylulose  (cytosol)
   Genes: xylA

74. Xylulokinase, EC 2.7.1.17
   ATP + D-Xylulose => ADP + H+ + D-Xylulose 5-phosphate  (cytosol)
   Genes: araB or xylB

75. L-ribulose-phosphate 4-epimerase, EC 5.1.3.4
   L-Ribulose 5-phosphate <=> D-Xylulose 5-phosphate  (cytosol)
   Genes: araD or ulaF or sgbE

76. Aldehyde dehydrogenase (butanal, NAD)
   Butanal + H2O + Nicotinamide adenine dinucleotide => Butyrate (n-C4:0) + 2 H+ + Nicotinamide adenine dinucleotide - reduced  (cytosol)

77. Acetyl-CoA:butyrate-CoA transferase, EC 2.8.3.8
   Acetyl-CoA + Butyrate (n-C4:0) => Acetate + Butanoyl-CoA  (cytosol)
   Genes: atoA and atoD

78. Cinnamate dioxygenase, EC 1.14.12.19
   Trans-Cinnamate + H+ + Nicotinamide adenine dinucleotide - reduced + O2 => Cis-3-(3-carboxyethenyl)-3,5-cyclohexadiene-1,2-diol + Nicotinamide adenine dinucleotide  (cytosol)
   Genes: hcaD and hcaE and hcaC and hcaF

79. 2,3-dihydroxycinnamate dehydrogenase, EC 1.3.1.87
   Cis-3-(3-carboxyethenyl)-3,5-cyclohexadiene-1,2-diol + Nicotinamide adenine dinucleotide => 2,3-dihydroxicinnamic acid + H+ + Nicotinamide adenine dinucleotide - reduced  (cytosol)
   Genes: hcaB

80. 2,3-dihydroxycinnamate 1,2-dioxygenase, EC 1.13.11.16
   2,3-dihydroxicinnamic acid + O2 => H+ + 2-hydroxy-6-ketononatrienedioate  (cytosol)
   Genes: mhpB

81. 2-hydroxy-6-ketononotrienedioate hydrolase, EC 3.7.1.14
   H2O + 2-hydroxy-6-ketononatrienedioate => Fumarate + H+ + 2-Oxopent-4-enoate  (cytosol)
   Genes: mhpC

82. 2-oxopent-4-enoate hydratase, EC 4.2.1.80
   H2O + 2-Oxopent-4-enoate => 4-Hydroxy-2-oxopentanoate  (cytosol)
   Genes: mhpD

83. 4-hydroxy-2-oxopentanoate aldolase, EC 4.1.3.39, 4.1.2.n4
   4-Hydroxy-2-oxopentanoate => Acetaldehyde + Pyruvate  (cytosol)
   Genes: mhpE

84. Aldehyde dehydrogenase (acetaldehyde, NADP), EC 1.2.1.4, 1.2.1.-, 1.2.1.5
   Acetaldehyde + H2O + Nicotinamide adenine dinucleotide phosphate => Acetate + 2 H+ + Nicotinamide adenine dinucleotide phosphate - reduced  (cytosol)
   Genes: aldB or yqhD or yghA or ybbO or ahr

85. Galactitol-1-phosphate dehydrogenase, EC 1.1.1.251
   Galactitol 1-phosphate + Nicotinamide adenine dinucleotide <=> H+ + Nicotinamide adenine dinucleotide - reduced + D-Tagatose 6-phosphate  (cytosol)
   Genes: gatD

86. Phosphofructokinase, EC 2.7.1.11, 2.7.1.144, 2.7.1.56
   ATP + D-Tagatose 6-phosphate => ADP + H+ + D-Tagatose 1,6-biphosphate  (cytosol)
   Genes: pfkA

87. Mannonate oxidoreductase, EC 1.1.1.57
   D-Mannonate + Nicotinamide adenine dinucleotide <=> D-Fructuronate + H+ + Nicotinamide adenine dinucleotide - reduced  (cytosol)
   Genes: uxuB

88. Glucuronate isomerase (D-glucuronate), EC 5.3.1.12
   D-Glucuronate <=> D-Fructuronate  (cytosol)
   Genes: uxaC

89. Tagaturonate reductase, EC 1.1.1.58
   D-Altronate + Nicotinamide adenine dinucleotide <=> H+ + Nicotinamide adenine dinucleotide - reduced + D-Tagaturonate  (cytosol)
   Genes: uxaB

90. Glucuronate isomerase (D-galacturonate), EC 5.3.1.12
   D-Galacturonate <=> D-Tagaturonate  (cytosol)
   Genes: uxaC

91. Phosphoglycolate phosphatase, EC 3.1.3.18
   2-Phosphoglycolate + H2O => Glycolate + Phosphate  (cytosol)
   Genes: gph

92. Glycolate oxidase
   Glycolate + Ubiquinone-8 => Glyoxylate + Ubiquinol-8  (cytosol)
   Genes: glcD and glcE and glcF

93. Glycolate oxidase
   Glycolate + Menaquinone 8 => Glyoxylate + Menaquinol 8  (cytosol)
   Genes: glcD and glcE and glcF

94. Glycolate oxidase
   2-Demethylmenaquinone 8 + Glycolate => 2-Demethylmenaquinol 8 + Glyoxylate  (cytosol)
   Genes: glcD and glcE and glcF

95. 2,5-diketo-D-gluconate reductase (NADPH), EC 1.1.1.215
   2,5-diketo-D-gluconate + H+ + Nicotinamide adenine dinucleotide phosphate - reduced => 5-Dehydro-D-gluconate + Nicotinamide adenine dinucleotide phosphate  (cytosol)
   Genes: ghrB

96. L-idonate 5-dehydrogenase, EC 1.1.1.264, 1.1.1.366
   5-Dehydro-D-gluconate + H+ + Nicotinamide adenine dinucleotide - reduced <=> L-Idonate + Nicotinamide adenine dinucleotide  (cytosol)
   Genes: idnD

97. L-indonate 5-dehydrogenase (NADP), EC 1.1.1.264
   5-Dehydro-D-gluconate + H+ + Nicotinamide adenine dinucleotide phosphate - reduced => L-Idonate + Nicotinamide adenine dinucleotide phosphate  (cytosol)
   Genes: idnD

98. 5-dehydro-D-gluconate reductase, EC 1.1.1.69
   5-Dehydro-D-gluconate + H+ + Nicotinamide adenine dinucleotide phosphate - reduced => D-Gluconate + Nicotinamide adenine dinucleotide phosphate  (cytosol)
   Genes: idnO

99. Gluconokinase, EC 2.7.1.12
   ATP + D-Gluconate => 6-Phospho-D-gluconate + ADP + H+  (cytosol)
   Genes: gntK or idnK

100. Phosphogluconate phosphatase
   6-Phospho-D-gluconate + H2O => D-Gluconate + Phosphate  (cytosol)
   Genes: yieH or yqaB

101. 5-keto-D-gluconate 5-reductase
   D-Gluconate + Nicotinamide adenine dinucleotide <=> 5-Dehydro-D-gluconate + H+ + Nicotinamide adenine dinucleotide - reduced  (cytosol)
   Genes: kduD or idnO

102. Adenosine hydrolase, EC 3.2.2.8, 3.2.2.7, 3.2.2.1
   Adenosine + H2O => Adenine + D-Ribose  (cytosol)
   Genes: rihC

103. Fructose-1-phosphate kinase, EC 2.7.1.56
   ATP + D-Fructose 1-phosphate => ADP + D-Fructose 1,6-bisphosphate + H+  (cytosol)
   Genes: fruK

104. 2,3 dioxo-L-gulonate reductase, EC 1.1.1.130
   2,3-Dioxo-L-gulonate + H+ + Nicotinamide adenine dinucleotide - reduced => 3-Dehydro-L-gulonate + Nicotinamide adenine dinucleotide  (cytosol)
   Genes: yiaK

105. 3-keto-L-gulonate kinase, EC 2.7.1.53
   3-Dehydro-L-gulonate + ATP => 3-keto-L-gulonate-6-phosphate + ADP + H+  (cytosol)
   Genes: lyxK

106. 3-keto-L-gulonate 6-phosphate decarboxylase, EC 4.1.1.85
   3-keto-L-gulonate-6-phosphate + H+ => CO2 + L-Xylulose 5-phosphate  (cytosol)
   Genes: ulaD or sgbH

107. L-xylulose 5-phosphate 3-epimerase, EC 5.-.-.-, 5.1.3.22
   L-Xylulose 5-phosphate => L-Ribulose 5-phosphate  (cytosol)
   Genes: ulaE or sgbU

108. 2,5-diketo-D-gluconate reductase
   2,5-diketo-D-gluconate + H+ + Nicotinamide adenine dinucleotide phosphate - reduced => 2-Dehydro-L-gulonate + Nicotinamide adenine dinucleotide phosphate  (cytosol)
   Genes: dkgA or dkgB

109. 2-dehydro-L-gulonate reductase (NADH)
   2-Dehydro-L-gulonate + H+ + Nicotinamide adenine dinucleotide - reduced => L-Idonate + Nicotinamide adenine dinucleotide  (cytosol)
   Genes: ghrB

110. 2-dehydro-L-gulonate reductase (NADPH)
   2-Dehydro-L-gulonate + H+ + Nicotinamide adenine dinucleotide phosphate - reduced => L-Idonate + Nicotinamide adenine dinucleotide phosphate  (cytosol)
   Genes: ghrB

111. 2-Dehydro-L-gulonate reductase to gluconate (NADH)
   2-Dehydro-L-gulonate + H+ + Nicotinamide adenine dinucleotide - reduced => D-Gluconate + Nicotinamide adenine dinucleotide  (cytosol)
   Genes: ghrB

112. 2-Dehydro-L-gulonate reductase to gluconate (NADPH)
   2-Dehydro-L-gulonate + H+ + Nicotinamide adenine dinucleotide phosphate - reduced => D-Gluconate + Nicotinamide adenine dinucleotide phosphate  (cytosol)
   Genes: ghrB

113. L-arabinose isomerase, EC 5.3.1.4, 5.3.1.5
   L-Arabinose => L-Ribulose  (cytosol)
   Genes: araA Closed in the default model.

114. L-ribulokinase (L-ribulose), EC 2.7.1.16
   ATP + L-Ribulose => ADP + H+ + L-Ribulose 5-phosphate  (cytosol)
   Genes: araB Closed in the default model.

115. A-galactosidase (melibiose), EC 3.2.1.22
   H2O + Melibiose => D-Galactose + D-Glucose  (cytosol)
   Genes: melA

116. L-fucose isomerase, EC 5.3.1.3
   L-Fucose <=> L-fuculose  (cytosol)
   Genes: fucI

117. L-fuculokinase, EC 2.7.1.51
   ATP + L-fuculose => ADP + L-Fuculose 1-phosphate + H+  (cytosol)
   Genes: fucK

118. 3-(3-hydroxy-phenyl)propionate hydroxylase, EC 1.14.13.127
   3-(3-hydroxy-phenyl)propionate + H+ + Nicotinamide adenine dinucleotide - reduced + O2 => 3-(2,3-Dihydroxyphenyl)propanoate + H2O + Nicotinamide adenine dinucleotide  (cytosol)
   Genes: mhpA

119. 2,3-dihydroxypheylpropionate 1,2-dioxygenase, EC 1.13.11.16
   3-(2,3-Dihydroxyphenyl)propanoate + O2 => H+ + 2-Hydroxy-6-oxonona-2,4-diene-1,9-dioate  (cytosol)
   Genes: mhpB

120. 2-hydroxy-6-ketonona-2,4-dienedioic acid hydrolase, EC 3.7.1.14
   H2O + 2-Hydroxy-6-oxonona-2,4-diene-1,9-dioate => H+ + 2-Oxopent-4-enoate + Succinate  (cytosol)
   Genes: mhpC

121. L-ascorbate 6-phosphate lactonase, EC 3.1.1.-
   L-ascorbate-6-phosphate + H2O => 3-keto-L-gulonate-6-phosphate + H+  (cytosol)
   Genes: ulaG

122. 2-O-alpha-mannosyl-6-phosphate-D-glycerate hydrolase, EC 3.2.1.170
   H2O + 2(alpha-D-Mannosyl-6-phosphate)-D-glycerate => (R)-Glycerate + D-Mannose 6-phosphate  (cytosol)
   Genes: mngB

123. Tartronate semialdehyde reductase, EC 1.1.1.60
   2-Hydroxy-3-oxopropanoate + H+ + Nicotinamide adenine dinucleotide - reduced <=> (R)-Glycerate + Nicotinamide adenine dinucleotide  (cytosol)
   Genes: glxR or garR

124. Ureidoglycolate dehydrogenase, EC 1.1.1.154, 1.1.1.350
   Nicotinamide adenine dinucleotide + (-)-Ureidoglycolate => H+ + Nicotinamide adenine dinucleotide - reduced + Oxalureate  (cytosol)
   Genes: allD

125. N-acetylmuramate 6-phosphate hydrolase, EC 4.2.1.126
   N-acetylmuramate 6-phosphate + H2O => N-Acetyl-D-glucosamine 6-phosphate + D-Lactate  (cytosol)
   Genes: murQ

126. N-acetylglucosamine-6-phosphate deacetylase, EC 3.5.1.25
   N-Acetyl-D-glucosamine 6-phosphate + H2O => Acetate + D-Glucosamine 6-phosphate  (cytosol)
   Genes: nagA

127. Glucosamine-6-phosphate deaminase, EC 3.5.99.6
   D-Glucosamine 6-phosphate + H2O => D-Fructose 6-phosphate + Ammonium  (cytosol)
   Genes: nagB

128. N-acetylmannosamine 6-phosphate epimerase, EC 5.1.3.9
   N-Acetyl-D-mannosamine 6-phosphate <=> N-Acetyl-D-glucosamine 6-phosphate  (cytosol)
   Genes: nanE

129. Cytidine hydrolase, EC 3.2.2.3, 3.2.2.8
   Cytidine + H2O => Cytosine + D-Ribose  (cytosol)
   Genes: rihB or rihA or rihC

130. Taurine dioxygenase, EC 1.14.11.17
   2-Oxoglutarate + O2 + Taurine => Aminoacetaldehyde + CO2 + H+ + Sulfite + Succinate  (cytosol)
   Genes: tauD

131. Phosphopentomutase 2 (deoxyribose), EC 5.4.2.7
   2-Deoxy-D-ribose 1-phosphate <=> 2-Deoxy-D-ribose 5-phosphate  (cytosol)
   Genes: deoB

132. Deoxyribose-phosphate aldolase, EC 4.1.2.4
   2-Deoxy-D-ribose 5-phosphate => Acetaldehyde + Glyceraldehyde 3-phosphate  (cytosol)
   Genes: deoC

133. N-Acetylneuraminate lyase, EC 4.1.3.3
   N-Acetylneuraminate => N-Acetyl-D-mannosamine + Pyruvate  (cytosol)
   Genes: nanA

134. N-acetyl-D-mannosamine kinase, EC 2.7.1.60
   N-Acetyl-D-mannosamine + ATP => N-Acetyl-D-mannosamine 6-phosphate + ADP + H+  (cytosol)
   Genes: nanK

135. Glucarate dehydratase, EC 4.2.1.40
   D-Glucarate => 5-Dehydro-4-deoxy-D-glucarate + H2O  (cytosol)
   Genes: gudX or gudD

136. 5-dehydro-4-deoxyglucarate aldolase, EC 4.1.2.20
   5-Dehydro-4-deoxy-D-glucarate => 2-Hydroxy-3-oxopropanoate + Pyruvate  (cytosol)
   Genes: garL

137. Hydroxypyruvate isomerase, EC 5.3.1.22
   Hydroxypyruvate <=> 2-Hydroxy-3-oxopropanoate  (cytosol)
   Genes: hyi

138. Phenylpropanoate Dioxygenase, EC 1.14.12.19
   H+ + Nicotinamide adenine dinucleotide - reduced + O2 + Phenylpropanoate => Cis-3-(3-carboxyethyl)-3,5-cyclohexadiene-1,2-diol + Nicotinamide adenine dinucleotide  (cytosol)
   Genes: hcaD and hcaE and hcaC and hcaF

139. 2,3-dihydroxyphenylpropionate dehydrogenase, EC 1.3.1.87
   Cis-3-(3-carboxyethyl)-3,5-cyclohexadiene-1,2-diol + Nicotinamide adenine dinucleotide => 3-(2,3-Dihydroxyphenyl)propanoate + H+ + Nicotinamide adenine dinucleotide - reduced  (cytosol)
   Genes: hcaB

140. Arbutin 6-phosphate glucohydrolase, EC 3.2.1.86
   Arbutin 6-phosphate + H2O => D-Glucose 6-phosphate + Hydroquinone  (cytosol)
   Genes: bglA or bglB or ascB

141. 3-hydroxycinnamate hydroxylase, EC 1.14.13.127
   3-hydroxycinnamic acid + H+ + Nicotinamide adenine dinucleotide - reduced + O2 => 2,3-dihydroxicinnamic acid + H2O + Nicotinamide adenine dinucleotide  (cytosol)
   Genes: mhpA

142. Phytase (periplasm)
   6 H2O + Myo-Inositol hexakisphosphate => Myo-Inositol + 6 Phosphate  (periplasm)
   Genes: appA

143. Alpha,alpha-trehalase (periplasm), EC 3.2.1.28
   H2O + Trehalose => 2 D-Glucose  (periplasm)
   Genes: treA

144. Malate decarboxylating oxidoreductase (decarboxylating), EC 1.1.1.83
   D-Malate + Nicotinamide adenine dinucleotide => CO2 + Nicotinamide adenine dinucleotide - reduced + Pyruvate  (cytosol)
   Genes: dmlA

145. Lyxose isomerase, EC 5.3.1.-
   L-Lyxose => L-Xylulose  (cytosol)
   Genes: rhaA Closed in the default model.

146. L-xylulokinase, EC 2.7.1.53
   ATP + L-Xylulose => ADP + H+ + L-Xylulose 5-phosphate  (cytosol)
   Genes: araB or lyxK

147. Aldose-1-epimerase, EC 5.1.3.3
   Beta D-Galactose => D-Galactose  (periplasm)
   Genes: galM

148. UDPgalactose pyrophosphohydrolase, EC 3.6.1.45
   H2O + UDPgalactose => Alpha-D-Galactose 1-phosphate + 2 H+ + UMP  (periplasm)
   Genes: ushA

149. D-galactose 1-phosphatase, EC 3.1.3.94
   Alpha-D-Galactose 1-phosphate + H2O => D-Galactose + Phosphate  (periplasm)
   Genes: agp

150. UDP-N-acetyl-D-glucosamine pyrophosphohydrolase (periplasm), EC 3.6.1.45
   H2O + UDP-N-acetyl-D-glucosamine => N-Acetyl-D-glucosamine 1-phosphate + 2 H+ + UMP  (periplasm)
   Genes: ushA

151. N-acetyl-D-glucosamine 1-phosphatase (periplasm), EC 3.1.3.10
   N-Acetyl-D-glucosamine 1-phosphate + H2O => N-Acetyl-D-glucosamine + Phosphate  (periplasm)

152. UDP-N-acetyl-D-galactosamine pyrophosphohydrolase (periplasm), EC 3.6.1.45
   H2O + UDP-N-acetyl-D-galactosamine => N-Acetyl-D-galactosamine 1-phosphate + 2 H+ + UMP  (periplasm)
   Genes: ushA

153. N-acetyl-D-galactosamine 1-phosphatase (periplasm), EC 3.1.3.10
   N-Acetyl-D-galactosamine 1-phosphate + H2O => N-Acetyl-D-galactosamine + Phosphate  (periplasm)

154. UDP-D-glucuronate pyrophosphohydrolase (periplasm)
   H2O + UDP-D-glucuronate => D-Glucuronate 1-phosphate + 2 H+ + UMP  (periplasm)
   Genes: ushA

155. Glucuronate 1-phosphate phosphatase (periplasm)
   D-Glucuronate 1-phosphate + H2O => D-Glucuronate + Phosphate  (periplasm)

156. 2,3-diaminopropionate amonnia lyase, EC 4.3.1.15
   2,3-diaminopropionate + H2O => 2 Ammonium + Pyruvate  (cytosol)
   Genes: ygeX

157. B-galactosidase, EC 3.2.1.23, 3.2.1.108
   H2O + Lactose => D-Galactose + D-Glucose  (periplasm)
   Genes: bglX

158. L-fucose isomerase, EC 5.3.1.3
   D Arabinose <=> D-Ribulose  (cytosol)
   Genes: fucI

159. Ribose 5-phosphate phosphatase
   H2O + Alpha-D-Ribose 5-phosphate => Phosphate + D-Ribose  (periplasm)
   Genes: aphA or phoA

160. Ribose 1-phosphokinase
   ATP + Alpha-D-Ribose 1-phosphate => ADP + H+ + D-Ribose 1,5-bisphosphate  (cytosol)

161. Ribose-1,5-bisphosphokinase, EC 2.7.4.23
   ATP + D-Ribose 1,5-bisphosphate => ADP + 5-Phospho-alpha-D-ribose 1-diphosphate  (cytosol)
   Genes: phnN

162. Alpha-amylase
   1,4-alpha-D-glucan => Maltohexaose  (cytosol)
   Genes: amyA

163. Alpha-amylase (periplasm)
   1,4-alpha-D-glucan => Maltohexaose  (periplasm)
   Genes: malS

164. Uridine hydrolase, EC 3.2.2.3
   H2O + Uridine => D-Ribose + Uracil  (cytosol)
   Genes: rihB or rihA or rihC

165. Allose kinase, EC 2.7.1.55
   D-Allose + ATP => ADP + D-Allose 6-phosphate + H+  (cytosol)
   Genes: alsK

166. Allose 6-phosphate isomerase, EC 5.3.1.6
   D-Allose 6-phosphate <=> Allulose 6-phosphate  (cytosol)
   Genes: rpiB

167. Propane-1,2-diol:NADP+ 1-oxidoreductase, EC 1.1.1
   H+ + D-Lactaldehyde + Nicotinamide adenine dinucleotide phosphate - reduced => (R)-Propane-1,2-diol + Nicotinamide adenine dinucleotide phosphate  (cytosol)
   Genes: yahK

168. Galactarate dehydratase, EC 4.2.1.42
   D-Galactarate => 5-Dehydro-4-deoxy-D-glucarate + H2O  (cytosol)
   Genes: garD

169. 2,5-diketo-D-gluconate reductase (NADH)
   2,5-diketo-D-gluconate + H+ + Nicotinamide adenine dinucleotide - reduced => 5-Dehydro-D-gluconate + Nicotinamide adenine dinucleotide  (cytosol)
   Genes: ghrB

170. Glycerol 2-phosphate phosphatase (periplasmic), EC 3.1.3.19
   Glycerol 2-phosphate + H2O => Glycerol + Phosphate  (periplasm)
   Genes: aphA or phoA

171. UDPglucose pyrophosphohydrolase, EC 3.6.1.8, 3.6.1.45, 3.6.1.9
   H2O + UDPglucose => D-Glucose 1-phosphate + 2 H+ + UMP  (periplasm)
   Genes: ushA

172. Aldehyde dehydrogenase (propanal, NADP)
   H2O + Nicotinamide adenine dinucleotide phosphate + Propanal => 2 H+ + Nicotinamide adenine dinucleotide phosphate - reduced + Propionate (n-C3:0)  (cytosol)
   Genes: aldB or ahr or yqhD

173. Galactonate dehydratase, EC 4.2.1.140, 4.2.1.6
   D-Galactonate => 2-Dehydro-3-deoxy-D-galactonate + H2O  (cytosol)
   Genes: dgoD

174. 2-dehydro-3-deoxygalactonokinase, EC 2.7.1.58, 2.7.1.178
   2-Dehydro-3-deoxy-D-galactonate + ATP => 2-Dehydro-3-deoxy-D-galactonate 6-phosphate + ADP + H+  (cytosol)
   Genes: dgoK

175. 2 deoxyglucose 6 phosphatase, EC 3.1.3.68
   2 Deoxy D glucose 6 phosphate + H2O => 2 Deoxy D glucose + Phosphate  (cytosol)
   Genes: yigL or yniC or yfbT or cof

176. 2-Oxobutanoate formate lyase, EC 2.3.1.54
   2-Oxobutanoate + Coenzyme A => Formate + Propanoyl-CoA  (cytosol)
   Genes: (pflA and pflB and grcA) or (pflA and pflB) or (pflA and tdcE)

177. Formyl-CoA Transferase, EC 2.8.3.16
   Formyl-CoA(4-) + Oxalate <=> Formate + Oxalyl-CoA  (cytosol)
   Genes: frc

178. Oxalyl-CoA decarboxylase, EC 4.1.1.8
   H+ + Oxalyl-CoA => CO2 + Formyl-CoA(4-)  (cytosol)
   Genes: oxc

179. 6-phospho-beta-glucosidase
   6-Phospho-beta-D-glucosyl-(1,4)-D-glucose + H2O => D-Glucose 6-phosphate + D-Glucose  (cytosol)
   Genes: chbF or ascB or bglB

180. D(-)-tartrate dehydratase, EC 4.2.1.81
   D-tartrate => H2O + Oxaloacetate  (cytosol)
   Genes: fumB

181. Fructoselysine 3-epimerase
   Psicoselysine <=> Fructoselysine  (cytosol)
   Genes: frlC

182. Fructoselysine Kinase
   ATP + Fructoselysine => ADP + Fructoselysine Phosphate + H+  (cytosol)
   Genes: frlD

183. L-galactonate oxidoreductase, EC 1.1.1.
   L-Galactonate + Nicotinamide adenine dinucleotide => H+ + Nicotinamide adenine dinucleotide - reduced + D-Tagaturonate  (cytosol)
   Genes: lgoD

184. 3,5-cyclic-nucleotide phosphodiesterase
   Cyclic diguanosine monophosphate + H2O => 5-Phosphoguanylyl(3->5)guanosine + H+  (cytosol)
   Genes: yfgF or dosP or yhjH or gmr or yahA

185. Aldehyde dehydrogenase (phenylacetaldehyde, NAD), EC 1.2.1.5, 1.2.1.39
   H2O + Nicotinamide adenine dinucleotide + Phenylacetaldehyde <=> 2 H+ + Nicotinamide adenine dinucleotide - reduced + Phenylacetic acid  (cytosol)
   Genes: feaB

186. Phenylacetate-CoA ligase, EC 6.2.1.30
   ATP + Coenzyme A + Phenylacetic acid => AMP + Phenylacetyl-CoA + Diphosphate  (cytosol)
   Genes: paaK

187. Phenylacetyl-CoA thioesterase
   H2O + Phenylacetyl-CoA => Coenzyme A + H+ + Phenylacetic acid  (cytosol)
   Genes: paaI

188. Ring 1,2-phenylacetyl-CoA epoxidase (NADPH)
   H+ + Nicotinamide adenine dinucleotide phosphate - reduced + O2 + Phenylacetyl-CoA => H2O + Nicotinamide adenine dinucleotide phosphate + Ring 1,2-epoxyphenylacetyl-CoA  (cytosol)
   Genes: paaD and paaA and paaE and paaB and paaC

189. Ring 1,2-epoxyphenylacetyl-CoA isomerase (oxepin-CoA forming)
   Ring 1,2-epoxyphenylacetyl-CoA <=> 2-oxepin-2(3H)-ylideneacetyl-CoA  (cytosol)
   Genes: paaG

190. Oxepin-CoA hydrolase/ 3-oxo-5,6-dehydrosuberyl-CoA semialdehyde dehydrogenase (NADP+)
   2-oxepin-2(3H)-ylideneacetyl-CoA + 2 H2O + Nicotinamide adenine dinucleotide phosphate => 3-oxo-5,6-dehydrosuberyl-CoA + 2 H+ + Nicotinamide adenine dinucleotide phosphate - reduced  (cytosol)
   Genes: paaZ

191. 3-oxo-5,6-dehydrosuberyl-CoA thiolase, EC 2.3.1.223
   3-oxo-5,6-dehydrosuberyl-CoA + Coenzyme A => 2,3-dehydroadipyl-CoA + Acetyl-CoA  (cytosol)
   Genes: paaJ and paaG

192. 2,3-dehydroadipyl-CoA hydratase, EC 4.2.1.17
   2,3-dehydroadipyl-CoA + H2O <=> (3S)-3-Hydroxyadipyl-CoA  (cytosol)
   Genes: paaF

193. 3-hydroxyadipyl-CoA dehydrogenase (NAD+), EC 1.1.1.35, 1.1.1.157
   (3S)-3-Hydroxyadipyl-CoA + Nicotinamide adenine dinucleotide <=> H+ + Nicotinamide adenine dinucleotide - reduced + 3-Oxoadipyl-CoA  (cytosol)
   Genes: paaH

194. Acetyl-CoA:acetoacetyl-CoA transferase, EC 2.8.3.9, 2.8.3.8
   Acetoacetate + Acetyl-CoA => Acetoacetyl-CoA + Acetate  (cytosol)
   Genes: (atoA and atoD) or ydiF

195. Acetyl-CoA:hexanoate-CoA transferase, EC 2.8.3.8
   Acetyl-CoA + Hexanoate (n-C6:0) => Acetate + Hexanoyl-CoA (n-C6:0CoA)  (cytosol)
   Genes: atoA and atoD

196. D-xylonate dehydratase
   D-Xylonate <=> 2-dehydro-3-deoxy-D-arabinonate + H2O  (cytosol)
   Genes: yagF or yjhG

197. 1-O-Methyl-Beta-D-glucuronidase
   H2O + 1-O-methyl-Beta-D-glucuronate => D-Glucuronate + Methanol  (cytosol)
   Genes: uidA

198. Myo-Inositol:oxygen oxidoreductase, EC 1.13.99.1
   Myo-Inositol + O2 <=> D-Glucuronate + H2O + H+  (cytosol)
   Genes: yhiJ

199. 1,3-propanediol dehydrogenase
   3-Hydroxypropanal + H+ + Nicotinamide adenine dinucleotide phosphate - reduced <=> 1,3-Propanediol + Nicotinamide adenine dinucleotide phosphate  (cytosol)
   Genes: yqhD

200. Glycerol-2-phosphate phosphatase, EC 3.1.3.19
   Glycerol 2-phosphate + H2O => Glycerol + Phosphate  (cytosol)
   Genes: suhB

201. 2-hydroxyethyldisulfide reductase
   2-hydroxyethyldisulfide + 2 Reduced glutathione => Oxidized glutathione + 2 Mercaptoethanol  (cytosol)
   Genes: yghU or yfcG

202. 7-?-hydroxysteroid dehydrogenase
   Cholate c + Nicotinamide adenine dinucleotide => 3?,12?-dihydroxy-7-oxo-5?-cholan-24-oate + H+ + Nicotinamide adenine dinucleotide - reduced  (cytosol)
   Genes: hdhA

203. Phenylhydantoinase
   Phenylhydantoin + H2O => Phenylureidoacetic acid  (cytosol)
   Genes: hyuA

204. Dihydropteridine reductase, EC 1.5.1.34
   6,7-Dihydropteridine + 3 H+ + Nicotinamide adenine dinucleotide phosphate - reduced => Nicotinamide adenine dinucleotide phosphate + 5,6,7,8-tetrahydropteridine  (cytosol)
   Genes: nfsB

205. Dihydropteridine reductase (NADH), EC 1.5.1.34
   6,7-Dihydropteridine + 3 H+ + Nicotinamide adenine dinucleotide - reduced => Nicotinamide adenine dinucleotide + 5,6,7,8-tetrahydropteridine  (cytosol)
   Genes: nfsB

206. Hydroxyphenylacetyl-CoA thioesterase
   3,4-dihydroxyphenylacetyl-CoA + H2O => 3-4-Dihydroxyphenylacetate + Coenzyme A + H+  (cytosol)
   Genes: paaI

207. Chito-oligosaccharide mono-deacetylase
   Diacetylchitobiose-6-phosphate + H2O => Acetate + N-monoacetylchitobiose 6'-phosphate  (cytosol)
   Genes: chbG

208. Monoacetylchitobiose-6-phosphate hydrolase
   H2O + N-monoacetylchitobiose 6'-phosphate => N-Acetyl-D-glucosamine 6-phosphate + D-Glucosamine  (cytosol)
   Genes: chbF

209. NADPH-dependent curcumin reductase
   Curcumin + H+ + Nicotinamide adenine dinucleotide phosphate - reduced => Dihydrocurcumin + Nicotinamide adenine dinucleotide phosphate  (cytosol)
   Genes: curA

210. NADPH-dependent dihydrocurcumin reductase
   Dihydrocurcumin + H+ + Nicotinamide adenine dinucleotide phosphate - reduced => Nicotinamide adenine dinucleotide phosphate + Tetrahydrocurcumin  (cytosol)
   Genes: curA

211. Erythrose-4-phosphate phosphatase
   D-Erythrose 4-phosphate + H2O => D-erythrose + Phosphate  (cytosol)
   Genes: ybiV or yfbT or yqaB or yigL or yniC

212. Ribulose-5-Phosphate Phosphatase
   H2O + D-Ribulose 5-phosphate => Phosphate + D-Ribulose  (cytosol)
   Genes: yfbT

213. 3-phosphohydroxypyruvate phosphatase
   3-Phosphohydroxypyruvate + H2O => Hydroxypyruvate + Phosphate  (cytosol)
   Genes: nudL

214. Hydroxypyruvate reductase (NADPH), EC 1.1.1.79, 1.1.1.81
   H+ + Hydroxypyruvate + Nicotinamide adenine dinucleotide phosphate - reduced => (R)-Glycerate + Nicotinamide adenine dinucleotide phosphate  (cytosol)
   Genes: ghrA or ghrB

215. Hydroxypyruvate reductase (NADH), EC 1.1.1.26, 1.1.1.29, 1.1.1.81
   H+ + Hydroxypyruvate + Nicotinamide adenine dinucleotide - reduced => (R)-Glycerate + Nicotinamide adenine dinucleotide  (cytosol)
   Genes: ghrA or ghrB

216. L-rhamnonate dehydratase
   L-rhamnonate <=> H2O + 2-dehydro-3-deoxy-L-rhamnonate  (cytosol)
   Genes: rhmD

217. Sulfoquinovosidase
   H2O + 1-(?-D-sulfoquinovosyl)glycerol => Glycerol + Sulphoquinovose  (cytosol)
   Genes: yihQ

218. Sulfoquinovose isomerase
   Sulphoquinovose => 6-deoxy-6-sulphofructose  (cytosol)
   Genes: yihS

219. 6-deoxy-6-sulfofructose kinase
   ATP + 6-deoxy-6-sulphofructose => ADP + H+ + 6-deoxy-6-sulphofructose 1-phosphate  (cytosol)
   Genes: yihV

220. 6-deoxy-6-sulfofructose-1-phosphate aldolase
   6-deoxy-6-sulphofructose 1-phosphate => Dihydroxyacetone phosphate + Sulpholactaldehyde  (cytosol)
   Genes: yihT

221. 3-sulfolactaldehyde reductase
   H+ + Nicotinamide adenine dinucleotide - reduced + Sulpholactaldehyde => 2,3-Dihydroxypropane-1-sulfonate + Nicotinamide adenine dinucleotide  (cytosol)
   Genes: yihU

222. ?-D-ribose 1-methylphosphonate 5-triphosphate synthase
   ATP + Methylphosphonic acid => Adenine + ?-D-ribose-1-methylphosphonate-5-triphosphate  (cytosol)
   Genes: phnL and phnH and phnI and phnG

223. RPnTP hydrolase
   H2O + ?-D-ribose-1-methylphosphonate-5-triphosphate => H+ + Diphosphate + ?-D-ribose-1-methylphosphonate 5-phosphate  (cytosol)
   Genes: phnM

224. Carbon-phosphorous lyase
   ?-D-ribose-1-methylphosphonate 5-phosphate => Methane + 5-phospho-?-D-ribose 1,2-cyclic phosphate  (cytosol)
   Genes: phnJ

225. 5-phospho-?-D-ribosyl 1,2-cyclic phosphate phosphodiesterase
   H2O + 5-phospho-?-D-ribose 1,2-cyclic phosphate => H+ + D-Ribose 1,5-bisphosphate  (cytosol)
   Genes: phnP

226. D-fructose 1-phosphate phosphatase
   D-Fructose 1-phosphate + H2O => D-Fructose + Phosphate  (cytosol)
   Genes: yqaB or yfbT or ybiV or yidA

227. 3-Hydroxypropanal Dehydrogenase
   3-Hydroxypropanal + H2O + Nicotinamide adenine dinucleotide => 3-Hydroxypropanoate + 2 H+ + Nicotinamide adenine dinucleotide - reduced  (cytosol)
   Genes: puuC

228. 2-hydroxycyclohepta-1,4,6-triene-1-carboxyl-CoA thioesterase
   2-hydroxycyclohepta-1,4,6-triene-1-carboxyl-CoA + H2O => 2-hydroxycyclohepta-1,4,6-triene-1-carboxylate + Coenzyme A  (cytosol)
   Genes: paaY

229. Gamma-glutamyl-gamma-aminobutyric acid hydrolase, EC 3.5.1.94
   Gamma-glutamyl-gamma aminobutyric acid + H2O => 4-Aminobutanoate + L-Glutamate  (cytosol)
   Genes: puuD

230. Gamma glutamyl putrescine synthase, EC 6.3.1.11
   ATP + L-Glutamate + Putrescine => ADP + Gamma-glutamyl-putrescine + H+ + Phosphate  (cytosol)
   Genes: puuA

231. Gamma glutamyl putrescine oxidase
   Gamma-glutamyl-putrescine + H2O + O2 => Gamma-glutamyl-gamma-butyraldehyde + Hydrogen peroxide + Ammonium  (cytosol)
   Genes: puuB

232. Gamma-glutamyl-gamma aminobutyric acid dehydrogenase, EC 1.2.1.-
   Gamma-glutamyl-gamma-butyraldehyde + H2O + Nicotinamide adenine dinucleotide phosphate <=> Gamma-glutamyl-gamma aminobutyric acid + 2 H+ + Nicotinamide adenine dinucleotide phosphate - reduced  (cytosol)
   Genes: puuC

Subsystem: Alternate Carbon Metabolism